One subsystem of Path2Models BMID000000141659, a genome-scale metabolic model of Pseudoxanthomonas suwonensis (strain 11-1): 2 reactions and 2 genes.
The model assigns no subsystems; reactions are grouped by the KEGG pathway of their KEGG reaction, so a group may be only a fragment of its pathway. Arrows are two-way because the pipeline did not curate directions.

1. D-alanine:D-alanine ligase (ADP-forming), EC 6.3.2.4
   H(+) + D-alanyl-D-alanine + ADP + phosphate ⇌ 2 D-alanine zwitterion + ATP  (intracellular)
   Genes: Psesu_0641

2. alanine racemase, EC 5.1.1.1
   D-alanine zwitterion ⇌ L-alanine zwitterion  (intracellular)
   Genes: Psesu_0292

Genes: Psesu_0641, Psesu_0292

Subsystem: D-Alanine metabolism